Biosynthesis of secondary metabolites - Escherichia coli K-12 C3026 (part 3 of 3)
KEGG pathway ecoc01110
Organism: Escherichia coli K-12 C3026 (Prokaryotes > Bacteria > Enterobacteria > Escherichia)
Derived from the reference map by orthology, which does not show that the pathway is active here.

[Further reactions]
  sn-Glycerol 3-phosphate <=> Glycerone phosphate. sn-Glycerol 3-phosphate + NAD+ <=> Glycerone phosphate + NADH + H+ (R00842, EC 1.1.1.94). Catalysed by glycerol-3-phosphate dehydrogenase (NAD(P)+): C3026_19565.
  sn-Glycerol 3-phosphate <=> Glycerone phosphate. sn-Glycerol 3-phosphate + NADP+ <=> Glycerone phosphate + NADPH + H+ (R00844, EC 1.1.1.94). Catalysed by glycerol-3-phosphate dehydrogenase (NAD(P)+): C3026_19565.
  sn-Glycerol 3-phosphate <=> Glycerone phosphate. sn-Glycerol 3-phosphate + FAD <=> Glycerone phosphate + FADH2 (R00848, EC 1.1.5.3). Catalysed by glycerol-3-phosphate dehydrogenase: glpA (C3026_12520), glpD (C3026_18575); glycerol-3-phosphate dehydrogenase subunit B: C3026_12525; glycerol-3-phosphate dehydrogenase subunit C: glpC (C3026_12530).
  sn-Glycerol 3-phosphate <=> 1-Acyl-sn-glycerol 3-phosphate. sn-Glycerol 3-phosphate + Acyl-CoA <=> 1-Acyl-sn-glycerol 3-phosphate + CoA (R00851, EC 2.3.1.15). Catalysed by glycerol-3-phosphate O-acyltransferase: C3026_21840.
  sn-Glycerol 3-phosphate <=> 1-Acyl-sn-glycerol 3-phosphate. Acyl phosphate + sn-Glycerol 3-phosphate <=> 1-Acyl-sn-glycerol 3-phosphate + Orthophosphate (R12241, EC 2.3.1.275). Catalysed by acyl phosphate:glycerol-3-phosphate acyltransferase: C3026_16715.
  D-Ribulose 5-phosphate <=> D-Xylulose 5-phosphate (R01529, EC 5.1.3.1). Catalysed by ribulose-phosphate 3-epimerase: C3026_18375.
  2-Polyprenyl-6-methoxyphenol <=> 2-Polyprenyl-6-methoxy-1,4-benzoquinone. 2-Polyprenyl-6-methoxyphenol + Oxygen <=> 2-Polyprenyl-6-methoxy-1,4-benzoquinone + H2O (R08773, EC 1.14.13.-). Catalysed by 2-octaprenyl-6-methoxyphenol hydroxylase: C3026_15935.
  2-Polyprenyl-6-methoxy-1,4-benzoquinone <=> 2-Polyprenyl-3-methyl-6-methoxy-1,4-benzoquinone. 2-Polyprenyl-6-methoxy-1,4-benzoquinone + S-Adenosyl-L-methionine <=> 2-Polyprenyl-3-methyl-6-methoxy-1,4-benzoquinone + S-Adenosyl-L-homocysteine (R08774). Catalysed by demethylmenaquinone methyltransferase / 2-methoxy-6-polyprenyl-1,4-benzoquinol methylase: ubiE.
  2-Polyprenyl-3-methyl-6-methoxy-1,4-benzoquinone <=> 2-Polyprenyl-3-methyl-5-hydroxy-6-methoxy-1,4-benzoquinone. 2-Polyprenyl-3-methyl-6-methoxy-1,4-benzoquinone + Reduced acceptor + Oxygen <=> 2-Polyprenyl-3-methyl-5-hydroxy-6-methoxy-1,4-benzoquinone + Acceptor + H2O (R08775, EC 1.14.13.-). Catalysed by 3-demethoxyubiquinol 3-hydroxylase: ubiF.
  D-Fructose 6-phosphate <=> D-Fructose 1,6-bisphosphate. ATP + D-Fructose 6-phosphate <=> ADP + D-Fructose 1,6-bisphosphate (R00756, EC 2.7.1.11). Catalysed by 6-phosphofructokinase 1: C3026_21170; 6-phosphofructokinase 2: C3026_09855.
  D-Fructose 1,6-bisphosphate <=> Glycerone phosphate + D-Glyceraldehyde 3-phosphate (R01068, EC 4.1.2.13). Catalysed by fructose-bisphosphate aldolase, class II: C3026_16025; fructose-bisphosphate aldolase, class I: C3026_11770.
  D-Glyceraldehyde 3-phosphate <=> Glycerone phosphate (R01015, EC 5.3.1.1). Catalysed by triosephosphate isomerase (TIM): C3026_21185.
  D-Glyceraldehyde 3-phosphate <=> 3-Phospho-D-glyceroyl phosphate. D-Glyceraldehyde 3-phosphate + Orthophosphate + NAD+ <=> 3-Phospho-D-glyceroyl phosphate + NADH + H+ (R01061, EC 1.2.1.12). Catalysed by glyceraldehyde 3-phosphate dehydrogenase (phosphorylating): C3026_10150.
  D-Glyceraldehyde 3-phosphate + D-Fructose 6-phosphate <=> D-Erythrose 4-phosphate + D-Xylulose 5-phosphate. D-Fructose 6-phosphate + D-Glyceraldehyde 3-phosphate <=> D-Erythrose 4-phosphate + D-Xylulose 5-phosphate (R01067, EC 2.2.1.1). Catalysed by transketolase: C3026_13675, C3026_16070.
  D-Glyceraldehyde 3-phosphate + Sedoheptulose 7-phosphate <=> D-Xylulose 5-phosphate + D-Ribose 5-phosphate. Sedoheptulose 7-phosphate + D-Glyceraldehyde 3-phosphate <=> D-Ribose 5-phosphate + D-Xylulose 5-phosphate (R01641, EC 2.2.1.1). Catalysed by transketolase: C3026_13675, C3026_16070.
  D-Ribose 5-phosphate <=> 5-Phospho-alpha-D-ribose 1-diphosphate. ATP + D-Ribose 5-phosphate <=> AMP + 5-Phospho-alpha-D-ribose 1-diphosphate (R01049, EC 2.7.6.1). Catalysed by ribose-phosphate pyrophosphokinase: C3026_07095.
  D-Ribose 5-phosphate <=> D-Ribulose 5-phosphate (R01056, EC 5.3.1.6). Catalysed by ribose 5-phosphate isomerase A: C3026_15970; ribose 5-phosphate isomerase B: C3026_22110.
  D-Glyceraldehyde 3-phosphate + Sedoheptulose 7-phosphate <=> D-Erythrose 4-phosphate + D-Fructose 6-phosphate. Sedoheptulose 7-phosphate + D-Glyceraldehyde 3-phosphate <=> D-Erythrose 4-phosphate + D-Fructose 6-phosphate (R08575, EC 2.2.1.2). Catalysed by transaldolase: C3026_00045, C3026_13670.
  D-Fructose 6-phosphate <=> D-Fructose 1,6-bisphosphate. D-Fructose 1,6-bisphosphate + H2O <=> D-Fructose 6-phosphate + Orthophosphate (R00762, EC 3.1.3.11). Catalysed by fructose-1,6-bisphosphatase II: C3026_16050, C3026_21215; fructose-1,6-bisphosphatase I: C3026_22845.
  2-Oxoadipate <=> Glutaryl-CoA. 2-Oxoadipate + CoA + NAD+ <=> Glutaryl-CoA + CO2 + NADH + H+ (R01933, EC 1.2.1.-). Catalysed by dihydrolipoyl dehydrogenase: C3026_00485; 2-oxoglutarate dehydrogenase E2 component (dihydrolipoamide succinyltransferase): C3026_03640.
  Indole <=> L-Tryptophan. L-Serine + Indole <=> L-Tryptophan + H2O (R00674, EC 4.2.1.20). Catalysed by tryptophan synthase alpha chain: C3026_07395; tryptophan synthase beta chain: C3026_07400.
  S-Adenosyl-L-methionine <=> S-Adenosylmethioninamine. S-Adenosyl-L-methionine + H+ <=> S-Adenosylmethioninamine + CO2 (R00178, EC 4.1.1.50). Catalysed by S-adenosylmethionine decarboxylase: C3026_00505.
  Shikimate <=> 3-Dehydroshikimate. Shikimate + NAD+ <=> 3-Dehydroshikimate + NADH + H+ (R06847, EC 1.1.1.282). Catalysed by quinate/shikimate dehydrogenase: C3026_09690.
  L-Arginine <=> Agmatine. L-Arginine <=> Agmatine + CO2 (R00566, EC 4.1.1.19). Catalysed by arginine decarboxylase: C3026_22245; arginine decarboxylase: C3026_16085.
  Agmatine <=> Putrescine. Agmatine + H2O <=> Putrescine + Urea (R01157, EC 3.5.3.11). Catalysed by agmatinase: C3026_16080.
  Prephenate <=> 3-(4-Hydroxyphenyl)pyruvate. Prephenate + NAD+ <=> 3-(4-Hydroxyphenyl)pyruvate + CO2 + NADH + H+ (R01728, EC 1.3.1.12). Catalysed by chorismate mutase / prephenate dehydrogenase: tyrA.
  Isocitrate <=> Oxalosuccinate. Isocitrate + NADP+ <=> Oxalosuccinate + NADPH + H+ (R01899, EC 1.1.1.42). Catalysed by isocitrate dehydrogenase: C3026_06830.
  Oxalosuccinate <=> 2-Oxoglutarate. Oxalosuccinate <=> 2-Oxoglutarate + CO2 (R00268, EC 1.1.1.42). Catalysed by isocitrate dehydrogenase: C3026_06830.
  (S)-Malate <=> Oxaloacetate. (S)-Malate + Quinone <=> Oxaloacetate + Hydroquinone (R00361, EC 1.1.5.4). Catalysed by malate dehydrogenase (quinone): C3026_12350.
  (S)-Malate <=> Fumarate. (S)-Malate <=> Fumarate + H2O (R01082, EC 4.2.1.2). Catalysed by fumarate hydratase D: C3026_09600; fumarate hydratase, class I: C3026_09275, C3026_22275; fumarate hydratase, class II: fumC (C3026_09270); fumarate hydratase E: C3026_16045.
  D-Glucose 1-phosphate <=> alpha-D-Glucose 6-phosphate (R00959, EC 5.4.2.2). Catalysed by phosphoglucomutase: C3026_03430.
  alpha-D-Glucose 6-phosphate <=> beta-D-Glucose 6-phosphate (R02739, EC 5.1.3.15, 5.3.1.9). Catalysed by glucose-6-phosphate 1-epimerase: C3026_10155; glucose-6-phosphate isomerase: pgi (C3026_21740).
  beta-D-Glucose 6-phosphate <=> D-Glucono-1,5-lactone 6-phosphate. beta-D-Glucose 6-phosphate + NADP+ <=> D-Glucono-1,5-lactone 6-phosphate + NADPH + H+ (R02736, EC 1.1.1.363, 1.1.1.49). Catalysed by glucose-6-phosphate 1-dehydrogenase: C3026_10550.
  D-Glucono-1,5-lactone 6-phosphate <=> 6-Phospho-D-gluconate. D-Glucono-1,5-lactone 6-phosphate + H2O <=> 6-Phospho-D-gluconate (R02035, EC 3.1.1.31). Catalysed by 6-phosphogluconolactonase: C3026_03890.
  6-Phospho-D-gluconate <=> D-Ribulose 5-phosphate. 6-Phospho-D-gluconate + NADP+ <=> D-Ribulose 5-phosphate + CO2 + NADPH + H+ (R01528, EC 1.1.1.44). Catalysed by 6-phosphogluconate dehydrogenase: C3026_11435.
  6-Phospho-D-gluconate <=> D-Ribulose 5-phosphate. 6-Phospho-D-gluconate + NAD+ <=> D-Ribulose 5-phosphate + CO2 + NADH + H+ (R10221, EC 1.1.1.343). Catalysed by 6-phosphogluconate dehydrogenase: C3026_11435.
  beta-D-Glucose 6-phosphate <=> D-Glucono-1,5-lactone 6-phosphate. beta-D-Glucose 6-phosphate + NAD+ <=> D-Glucono-1,5-lactone 6-phosphate + NADH + H+ (R10907, EC 1.1.1.363). Catalysed by glucose-6-phosphate 1-dehydrogenase: C3026_10550.
  alpha-D-Glucose 6-phosphate <=> beta-D-Fructose 6-phosphate (R02740, EC 5.3.1.9). Catalysed by glucose-6-phosphate isomerase: pgi.
  alpha-D-Glucose 6-phosphate <=> D-Fructose 6-phosphate (R13199, EC 5.3.1.9). Catalysed by glucose-6-phosphate isomerase: pgi.
  D-Glucose 1-phosphate <=> D-Glucose 6-phosphate (R08639, EC 5.4.2.2). Catalysed by phosphoglucomutase: C3026_03430.
  D-Glucose 6-phosphate <=> D-Glucose. ATP + D-Glucose <=> ADP + D-Glucose 6-phosphate (R00299, EC 2.7.1.2). Catalysed by glucokinase: glk (C3026_13275).
  D-Gluconic acid <=> 6-Phospho-D-gluconate. ATP + D-Gluconic acid <=> ADP + 6-Phospho-D-gluconate (R01737, EC 2.7.1.12). Catalysed by gluconokinase: gntK (C3026_18625), idnK (C3026_23020).
  D-Glucose <=> D-Glucono-1,5-lactone. D-Glucose + Ubiquinone <=> D-Glucono-1,5-lactone + Ubiquinol (R06620, EC 1.1.5.2). Catalysed by quinoprotein glucose dehydrogenase: C3026_00525.
  D-Glucose 6-phosphate <=> D-Fructose 6-phosphate (R00771, EC 5.3.1.9). Catalysed by glucose-6-phosphate isomerase: pgi.
  1D-myo-Inositol 3-phosphate <=> myo-Inositol. 1D-myo-Inositol 3-phosphate + H2O <=> myo-Inositol + Orthophosphate (R01187, EC 3.1.3.25). Catalysed by myo-inositol-1(or 4)-monophosphatase: C3026_14035.
  Starch <=> D-Glucose 1-phosphate. Starch + Orthophosphate <=> Amylose + D-Glucose 1-phosphate (R02111, EC 2.4.1.1). Catalysed by glycogen phosphorylase: C3026_18535, C3026_18585; 4-alpha-glucanotransferase: malQ (C3026_18530).
  Starch <=> Maltose + Dextrin. Starch <=> Dextrin + Maltose (R02112, EC 3.2.1.1). Catalysed by alpha-amylase: C3026_10930, malS (C3026_19360).
  Maltodextrin <=> Maltose. Maltodextrin + H2O <=> Maltose (R11262, EC 3.2.1.1). Catalysed by alpha-amylase: C3026_10930, malS.
  alpha,alpha-Trehalose <=> D-Glucose. alpha,alpha-Trehalose + H2O <=> 2 D-Glucose (R00010, EC 3.2.1.28). Catalysed by alpha,alpha-trehalase: treA (C3026_07040), treF (C3026_19065).
  L-Homoserine <=> O-Succinyl-L-homoserine. Succinyl-CoA + L-Homoserine <=> CoA + O-Succinyl-L-homoserine (R01777, EC 2.3.1.46). Catalysed by homoserine O-succinyltransferase/O-acetyltransferase: C3026_21680.
  O-Succinyl-L-homoserine <=> Succinate + L-Cystathionine. O-Succinyl-L-homoserine + L-Cysteine <=> L-Cystathionine + Succinate (R03260, EC 2.5.1.48). Catalysed by cystathionine gamma-synthase: C3026_21285.
  Succinate <=> Succinyl-CoA. ATP + Succinate + CoA <=> ADP + Orthophosphate + Succinyl-CoA (R00405, EC 6.2.1.5). Catalysed by succinyl-CoA synthetase alpha subunit: C3026_03650; succinyl-CoA synthetase beta subunit: sucC (C3026_03645).
  Succinate <=> Fumarate. Quinone + Succinate <=> Hydroquinone + Fumarate (R02164, EC 1.3.5.1). Catalysed by succinate dehydrogenase flavoprotein subunit: sdhA (C3026_03620); succinate dehydrogenase iron-sulfur subunit: sdhB (C3026_03625); succinate dehydrogenase cytochrome b subunit: sdhC (C3026_03610); succinate dehydrogenase membrane anchor subunit: sdhD (C3026_03615); succinate dehydrogenase flavoprotein subunit: C3026_22455; succinate dehydrogenase iron-sulfur subunit: C3026_22450; succinate dehydrogenase subunit C: C3026_22445; succinate dehydrogenase subunit D: C3026_22440.
  L-Threonine <=> Glycine. L-Threonine <=> Glycine + Acetaldehyde (R00751, EC 4.1.2.48). Catalysed by threonine aldolase: C3026_05410.
  L-Threonine <=> 2-Oxobutanoate. L-Threonine <=> 2-Oxobutanoate + Ammonia (R00996, EC 4.3.1.19). Catalysed by threonine dehydratase: C3026_17000, C3026_20430.
  Fe-coproporphyrin III <=> Coproporphyrin III. Fe-coproporphyrin III + 2 H+ <=> Coproporphyrin III + Fe2+ (R11329, EC 4.99.1.9). Catalysed by protoporphyrin/coproporphyrin ferrochelatase: C3026_02335.
  Aminofructose 6-phosphate <=> Iminoerythrose 4-phosphate. Aminofructose 6-phosphate + D-Ribose 5-phosphate <=> Iminoerythrose 4-phosphate + Sedoheptulose 7-phosphate (R06590, EC 2.2.1.1). Catalysed by transketolase: C3026_13675, C3026_16070.
  Cadaverine <=> 5-Aminopentanal. Cadaverine + H2O + Oxygen <=> 5-Aminopentanal + Ammonia + Hydrogen peroxide (R06740, EC 1.4.3.21). Catalysed by primary-amine oxidase: tynA.
  AMP <=> ADP. ATP + AMP <=> 2 ADP (R00127, EC 2.7.4.3). Catalysed by adenylate kinase: adk (C3026_02330).
  IMP <=> 1-(5'-Phosphoribosyl)-5-formamido-4-imidazolecarboxamide. IMP + H2O <=> 1-(5'-Phosphoribosyl)-5-formamido-4-imidazolecarboxamide (R01127, EC 3.5.4.10). Catalysed by phosphoribosylaminoimidazolecarboxamide formyltransferase / IMP cyclohydrolase: purH (C3026_21635).
  IMP <=> Xanthosine 5'-phosphate. IMP + NAD+ + H2O <=> Xanthosine 5'-phosphate + NADH + H+ (R01130, EC 1.1.1.205). Catalysed by IMP dehydrogenase: C3026_13910.
  Xanthosine 5'-phosphate <=> Xanthine. Xanthosine 5'-phosphate + Diphosphate <=> Xanthine + 5-Phospho-alpha-D-ribose 1-diphosphate (R02142, EC 2.4.2.22, 2.4.2.8). Catalysed by hypoxanthine phosphoribosyltransferase: C3026_00530; xanthine phosphoribosyltransferase: C3026_01130, C3026_23865.
  Xanthosine 5'-phosphate <=> Xanthosine. Xanthosine 5'-phosphate + H2O <=> Xanthosine + Orthophosphate (R02719, EC 3.1.3.5). Catalysed by 5'-nucleotidase: C3026_03355; 5'/3'-nucleotidase: surE (C3026_15090); 5'-nucleotidase / UDP-sugar diphosphatase: ushA (C3026_02360).
  Xanthosine <=> Xanthine. Xanthosine + Orthophosphate <=> Xanthine + alpha-D-Ribose 1-phosphate (R02297, EC 2.4.2.1). Catalysed by purine-nucleoside phosphorylase: C3026_13380; purine-nucleoside phosphorylase: deoD (C3026_23690); purine/pyrimidine-nucleoside phosphorylase: C3026_01900.
  L-Asparagine <=> L-Aspartate. ATP + L-Aspartate + Ammonia <=> AMP + Diphosphate + L-Asparagine (R00483, EC 6.3.1.1). Catalysed by aspartate--ammonia ligase: C3026_20285.
  L-Asparagine <=> L-Aspartate. L-Asparagine + H2O <=> L-Aspartate + Ammonia (R00485, EC 3.5.1.1). Catalysed by L-asparaginase: ansA (C3026_10090), ansB (C3026_16180); L-asparaginase / beta-aspartyl-peptidase: C3026_05195.
  Sulfate <=> Adenylyl sulfate. ATP + Sulfate <=> Diphosphate + Adenylyl sulfate (R00529, EC 2.7.7.4). Catalysed by sulfate adenylyltransferase subunit 1: cysN (C3026_15125); sulfate adenylyltransferase subunit 2: C3026_15130.
  L-Asparagine <=> L-Aspartate. ATP + L-Aspartate + L-Glutamine + H2O <=> AMP + Diphosphate + L-Asparagine + L-Glutamate (R00578, EC 6.3.5.4). Catalysed by asparagine synthase (glutamine-hydrolysing): asnB (C3026_03350).
  N-Acetylornithine <=> L-Ornithine. N-Acetylornithine + H2O <=> Acetate + L-Ornithine (R00669, EC 3.5.1.16). Catalysed by acetylornithine deacetylase: C3026_21385.
  Ethanol <=> Acetaldehyde. Ethanol + NADP+ <=> Acetaldehyde + NADPH + H+ (R00746, EC 1.1.1.2). Catalysed by alcohol/geraniol dehydrogenase (NADP+): C3026_23025; alcohol dehydrogenase (NADP+): C3026_01595, C3026_24765.
  Ethanol <=> Acetaldehyde. Ethanol + NAD+ <=> Acetaldehyde + NADH + H+ (R00754, EC 1.1.1.1). Catalysed by S-(hydroxymethyl)glutathione dehydrogenase / alcohol dehydrogenase: C3026_01755; alcohol dehydrogenase: C3026_13615; acetaldehyde dehydrogenase / alcohol dehydrogenase: C3026_07295; alcohol dehydrogenase, propanol-preferring: adhP (C3026_08570); alcohol dehydrogenase: C3026_19460.
  5-Phosphoribosylamine <=> 5-Phospho-alpha-D-ribose 1-diphosphate. 5-Phosphoribosylamine + Diphosphate + L-Glutamate <=> L-Glutamine + 5-Phospho-alpha-D-ribose 1-diphosphate + H2O (R01072, EC 2.4.2.14). Catalysed by amidophosphoribosyltransferase: C3026_12890.
  L-Leucine <=> 4-Methyl-2-oxopentanoate. L-Leucine + 2-Oxoglutarate <=> 4-Methyl-2-oxopentanoate + L-Glutamate (R01090, EC 2.6.1.42). Catalysed by branched-chain amino acid aminotransferase: C3026_20420.
  Phenyllactate <=> Phenylpyruvate. Phenyllactate + NAD+ <=> Phenylpyruvate + NADH + H+ (R01370, EC 1.1.1.237). Catalysed by hydroxycarboxylate dehydrogenase B: C3026_05055.
  Phenyllactate <=> Phenylpyruvate. Phenyllactate + NADP+ <=> Phenylpyruvate + NADPH + H+ (R01371, EC 1.1.1.237). Catalysed by hydroxycarboxylate dehydrogenase B: C3026_05055.
  alpha-D-Glucose <=> beta-D-Glucose (R01602, EC 5.1.3.3). Catalysed by aldose 1-epimerase: galM (C3026_03825), C3026_20970.
  beta-D-Glucose <=> beta-D-Glucose 6-phosphate. ATP + beta-D-Glucose <=> ADP + beta-D-Glucose 6-phosphate (R01600, EC 2.7.1.2). Catalysed by glucokinase: glk.
  Apo-[acyl-carrier protein] <=> Acyl-carrier protein. CoA + Apo-[acyl-carrier protein] <=> Adenosine 3',5'-bisphosphate + Acyl-carrier protein (R01625, EC 2.7.8.7). Catalysed by holo-[acyl-carrier protein] synthase: acpS (C3026_14200); enterobactin synthetase component D / holo-[acyl-carrier protein] synthase: C3026_02905.
  alpha-D-Glucose <=> alpha-D-Glucose 6-phosphate. ATP + alpha-D-Glucose <=> ADP + alpha-D-Glucose 6-phosphate (R01786, EC 2.7.1.2). Catalysed by glucokinase: glk.
  (S)-3-Hydroxybutanoyl-CoA <=> Acetoacetyl-CoA. (S)-3-Hydroxybutanoyl-CoA + NAD+ <=> Acetoacetyl-CoA + NADH + H+ (R01975, EC 1.1.1.35). Catalysed by 3-hydroxyacyl-CoA dehydrogenase / enoyl-CoA hydratase / 3-hydroxybutyryl-CoA epimerase: fadJ (C3026_13030); 3-hydroxyacyl-CoA dehydrogenase / enoyl-CoA hydratase / 3-hydroxybutyryl-CoA epimerase / enoyl-CoA isomerase: fadB (C3026_20795).
  N-Acetylornithine <=> N-Acetyl-L-glutamate 5-semialdehyde. N-Acetylornithine + 2-Oxoglutarate <=> N-Acetyl-L-glutamate 5-semialdehyde + L-Glutamate (R02283, EC 2.6.1.11). Catalysed by acetylornithine/N-succinyldiaminopimelate aminotransferase: argD (C3026_18245).
  Bilirubin beta-diglucuronide <=> D-Urobilinogen. Bilirubin beta-diglucuronide + 2 H2O + 3 Reduced acceptor <=> D-Urobilinogen + 2 D-Glucuronate + 3 Acceptor (R04979, EC 3.2.1.31). Catalysed by beta-glucuronidase: C3026_09300.
  Prunasin <=> Mandelonitrile. Prunasin + H2O <=> Mandelonitrile + D-Glucose (R02558, EC 3.2.1.21). Catalysed by beta-glucosidase: C3026_11955.
  Prunasin <=> Amygdalin. Prunasin + D-Glucose <=> Amygdalin + H2O (R02985, EC 3.2.1.21). Catalysed by beta-glucosidase: C3026_11955.
  (S)-3-Hydroxybutanoyl-CoA <=> Crotonoyl-CoA. (S)-3-Hydroxybutanoyl-CoA <=> Crotonoyl-CoA + H2O (R03026, EC 4.2.1.17). Catalysed by enoyl-CoA hydratase: C3026_08130; 3-hydroxyacyl-CoA dehydrogenase / enoyl-CoA hydratase / 3-hydroxybutyryl-CoA epimerase: fadJ; 3-hydroxyacyl-CoA dehydrogenase / enoyl-CoA hydratase / 3-hydroxybutyryl-CoA epimerase / enoyl-CoA isomerase: fadB.
  (R)-3-(4-Hydroxyphenyl)lactate <=> 3-(4-Hydroxyphenyl)pyruvate. (R)-3-(4-Hydroxyphenyl)lactate + NAD+ <=> 3-(4-Hydroxyphenyl)pyruvate + NADH + H+ (R03337, EC 1.1.1.237). Catalysed by hydroxycarboxylate dehydrogenase B: C3026_05055.
  (R)-3-(4-Hydroxyphenyl)lactate <=> 3-(4-Hydroxyphenyl)pyruvate. (R)-3-(4-Hydroxyphenyl)lactate + NADP+ <=> 3-(4-Hydroxyphenyl)pyruvate + NADPH + H+ (R03339, EC 1.1.1.237). Catalysed by hydroxycarboxylate dehydrogenase B: C3026_05055.
  5-Phosphoribosylamine <=> 5'-Phosphoribosylglycinamide. ATP + 5-Phosphoribosylamine + Glycine <=> ADP + Orthophosphate + 5'-Phosphoribosylglycinamide (R04144, EC 6.3.4.13). Catalysed by phosphoribosylamine---glycine ligase: C3026_21630.
  5'-Phosphoribosylglycinamide <=> 5'-Phosphoribosyl-N-formylglycinamide. 10-Formyltetrahydrofolate + 5'-Phosphoribosylglycinamide <=> Tetrahydrofolate + 5'-Phosphoribosyl-N-formylglycinamide (R04325, EC 2.1.2.2). Catalysed by phosphoribosylglycinamide formyltransferase 1: purN (C3026_13865).
  5'-Phosphoribosyl-N-formylglycinamide <=> 2-(Formamido)-N1-(5'-phosphoribosyl)acetamidine. ATP + 5'-Phosphoribosyl-N-formylglycinamide + L-Glutamine + H2O <=> ADP + Orthophosphate + 2-(Formamido)-N1-(5'-phosphoribosyl)acetamidine + L-Glutamate (R04463, EC 6.3.5.3). Catalysed by phosphoribosylformylglycinamidine synthase: C3026_14155.
  2-(Formamido)-N1-(5'-phosphoribosyl)acetamidine <=> Aminoimidazole ribotide. ATP + 2-(Formamido)-N1-(5'-phosphoribosyl)acetamidine <=> ADP + Orthophosphate + Aminoimidazole ribotide (R04208, EC 6.3.3.1). Catalysed by phosphoribosylformylglycinamidine cyclo-ligase: C3026_13860.
  Aminoimidazole ribotide <=> 5-Carboxyamino-1-(5-phospho-D-ribosyl)imidazole. ATP + Aminoimidazole ribotide + HCO3- <=> ADP + Orthophosphate + 5-Carboxyamino-1-(5-phospho-D-ribosyl)imidazole (R07404, EC 6.3.4.18). Catalysed by 5-(carboxyamino)imidazole ribonucleotide synthase: C3026_02560.
  5-Carboxyamino-1-(5-phospho-D-ribosyl)imidazole <=> 1-(5-Phospho-D-ribosyl)-5-amino-4-imidazolecarboxylate (R07405, EC 5.4.99.18). Catalysed by 5-(carboxyamino)imidazole ribonucleotide mutase: purE (C3026_02565).
  1-(5-Phospho-D-ribosyl)-5-amino-4-imidazolecarboxylate <=> 1-(5'-Phosphoribosyl)-5-amino-4-(N-succinocarboxamide)-imidazole. ATP + 1-(5-Phospho-D-ribosyl)-5-amino-4-imidazolecarboxylate + L-Aspartate <=> ADP + Orthophosphate + 1-(5'-Phosphoribosyl)-5-amino-4-(N-succinocarboxamide)-imidazole (R04591, EC 6.3.2.6). Catalysed by phosphoribosylaminoimidazole-succinocarboxamide synthase: C3026_13740.
  1-(5'-Phosphoribosyl)-5-amino-4-(N-succinocarboxamide)-imidazole <=> 1-(5'-Phosphoribosyl)-5-amino-4-imidazolecarboxamide. 1-(5'-Phosphoribosyl)-5-amino-4-(N-succinocarboxamide)-imidazole <=> Fumarate + 1-(5'-Phosphoribosyl)-5-amino-4-imidazolecarboxamide (R04559, EC 4.3.2.2). Catalysed by adenylosuccinate lyase: C3026_06805.
  1-(5'-Phosphoribosyl)-5-amino-4-imidazolecarboxamide <=> 1-(5'-Phosphoribosyl)-5-formamido-4-imidazolecarboxamide. 10-Formyltetrahydrofolate + 1-(5'-Phosphoribosyl)-5-amino-4-imidazolecarboxamide <=> Tetrahydrofolate + 1-(5'-Phosphoribosyl)-5-formamido-4-imidazolecarboxamide (R04560, EC 2.1.2.3). Catalysed by phosphoribosylaminoimidazolecarboxamide formyltransferase / IMP cyclohydrolase: purH.
  5'-Phosphoribosylglycinamide <=> 5'-Phosphoribosyl-N-formylglycinamide. Formate + ATP + 5'-Phosphoribosylglycinamide <=> ADP + Orthophosphate + 5'-Phosphoribosyl-N-formylglycinamide (R06974, EC 6.3.1.21). Catalysed by phosphoribosylglycinamide formyltransferase 2: C3026_10535.
  (2S,3S)-3-Hydroxy-2-methylbutanoyl-CoA <=> 2-Methylacetoacetyl-CoA. (2S,3S)-3-Hydroxy-2-methylbutanoyl-CoA + NAD+ <=> 2-Methylacetoacetyl-CoA + NADH + H+ (R04203, EC 1.1.1.35). Catalysed by 3-hydroxyacyl-CoA dehydrogenase / enoyl-CoA hydratase / 3-hydroxybutyryl-CoA epimerase: fadJ; 3-hydroxyacyl-CoA dehydrogenase / enoyl-CoA hydratase / 3-hydroxybutyryl-CoA epimerase / enoyl-CoA isomerase: fadB.
  (2S,3S)-3-Hydroxy-2-methylbutanoyl-CoA <=> 2-Methylbut-2-enoyl-CoA. (2S,3S)-3-Hydroxy-2-methylbutanoyl-CoA <=> 2-Methylbut-2-enoyl-CoA + H2O (R04204, EC 4.2.1.17). Catalysed by enoyl-CoA hydratase: C3026_08130; 3-hydroxyacyl-CoA dehydrogenase / enoyl-CoA hydratase / 3-hydroxybutyryl-CoA epimerase: fadJ; 3-hydroxyacyl-CoA dehydrogenase / enoyl-CoA hydratase / 3-hydroxybutyryl-CoA epimerase / enoyl-CoA isomerase: fadB.
  2-Octaprenyl-6-methoxy-1,4-benzoquinone <=> 2-Octaprenyl-3-methyl-6-methoxy-1,4-benzoquinone. 2-Octaprenyl-6-methoxy-1,4-benzoquinone + S-Adenosyl-L-methionine <=> 2-Octaprenyl-3-methyl-6-methoxy-1,4-benzoquinone + S-Adenosyl-L-homocysteine (R04990). Catalysed by demethylmenaquinone methyltransferase / 2-methoxy-6-polyprenyl-1,4-benzoquinol methylase: ubiE.
  2-Octaprenyl-3-methyl-5-hydroxy-6-methoxy-1,4-benzoquinone <=> Ubiquinone-8. 2-Octaprenyl-3-methyl-5-hydroxy-6-methoxy-1,4-benzoquinone + S-Adenosyl-L-methionine <=> Ubiquinone-8 + S-Adenosyl-L-homocysteine (R05614, EC 2.1.1.64). Catalysed by 2-polyprenyl-6-hydroxyphenyl methylase / 3-demethylubiquinone-9 3-methyltransferase: C3026_12470.
  Links Sinigrin and Sinigrin-6-phosphate. Sinigrin + Protein N(pi)-phospho-L-histidine <=> Sinigrin-6-phosphate + Protein histidine (R13791, EC 2.7.1.-). Catalysed by beta-glucoside PTS system EIICBA component: C3026_20175.
  UDP-glucose <=> D-Glucose 1-phosphate. UTP + D-Glucose 1-phosphate <=> Diphosphate + UDP-glucose (R00289, EC 2.7.7.9). Catalysed by UTP--glucose-1-phosphate uridylyltransferase: C3026_07270, C3026_11500.
  D-Fructose <=> D-Fructose 6-phosphate. ATP + D-Fructose <=> ADP + D-Fructose 6-phosphate (R00760, EC 2.7.1.4). Catalysed by fructokinase: C3026_01920.
  Sucrose <=> D-Fructose. Sucrose + H2O <=> D-Fructose + D-Glucose (R00801, EC 3.2.1.20). Catalysed by alpha-glucosidase: C3026_01960.
  UDP-glucose <=> alpha,alpha'-Trehalose 6-phosphate. UDP-glucose + alpha-D-Glucose 6-phosphate <=> UDP + alpha,alpha'-Trehalose 6-phosphate (R02737, EC 2.4.1.15). Catalysed by trehalose 6-phosphate synthase: C3026_10770.
  alpha,alpha'-Trehalose 6-phosphate <=> alpha,alpha-Trehalose. alpha,alpha'-Trehalose 6-phosphate + H2O <=> alpha,alpha-Trehalose + Orthophosphate (R02778, EC 3.1.3.12). Catalysed by trehalose 6-phosphate phosphatase: C3026_10775.
  Enzyme N6-(dihydrolipoyl)lysine + NAD+ <=> Enzyme N6-(lipoyl)lysine + NADH + H+ (R07618, EC 1.8.1.4). Catalysed by dihydrolipoyl dehydrogenase: C3026_00485.
  Sinigrin-6-phosphate + H2O <=> Allyl isothiocyanate + Sulfate + D-Glucose 6-phosphate (R13792, EC 3.2.1.86). Catalysed by 6-phospho-beta-glucosidase: C3026_14945, C3026_15905, C3026_20170.

[Other genes on the map]
  glpE (C3026_18570): thiosulfate sulfurtransferase [K02439; EC 2.8.1.1]
  C3026_06595: phosphate acyltransferase [K03621; EC 2.3.1.274]
  C3026_17195: 2-(all-trans-polyprenyl)phenol 6-hydroxylase (prephenate) accessory factor UbiT [K24843]

[Modules complete in this genome]
  Valine/isoleucine biosynthesis, pyruvate => valine / 2-oxobutanoate => isoleucine (M00019)
  Cysteine biosynthesis, serine => cysteine (M00021)
  Shikimate pathway, phosphoenolpyruvate + erythrose-4P => chorismate (M00022)
  Tryptophan biosynthesis, chorismate => tryptophan (M00023)
  Phenylalanine biosynthesis, chorismate => phenylpyruvate => phenylalanine (M00024)
  Riboflavin biosynthesis, plants and bacteria, GTP => riboflavin/FMN/FAD (M00125)
  C10-C20 isoprenoid biosynthesis, bacteria (M00364)
  Histidine biosynthesis, PRPP => histidine (M00026)
  Glyoxylate cycle (M00012)
  Menaquinone biosynthesis, chorismate (+ polyprenyl-PP) => menaquinol (M00116)
  Ubiquinone biosynthesis, prokaryotes, chorismate (+ polyprenyl-PP) => ubiquinol (M00117)
  Pantothenate biosynthesis, valine/L-aspartate => pantothenate (M00119)
  Threonine biosynthesis, aspartate => homoserine => threonine (M00018)
  Heme biosynthesis, plants and bacteria, glutamate => heme (M00121)
  C5 isoprenoid biosynthesis, non-mevalonate pathway (M00096)
  Siroheme biosynthesis, glutamyl-tRNA => siroheme (M00846)
  dTDP-L-Rha biosynthesis, Glc-1P => dTDP-L-Rha (M00793)
  Ubiquinone biosynthesis, O2-independent, prokaryotes, chorismate (+ polyprenyl-PP) => ubiquinol (M00989)
